Pathway: Microbial metabolism in diverse environments - Microcaecilia unicolor (part 2 of 2)
KEGG pathway muo01120
Organism: Microcaecilia unicolor (Eukaryotes > Animals > Amphibians > Gymnophiona)
Derived from the reference map by orthology, which does not show that the pathway is active here.

Further reactions
* L-Glutamate <=> 4-Aminobutanoate. L-Glutamate <=> 4-Aminobutanoate + CO2 (R00261, EC 4.1.1.15). Catalysed by glutamate decarboxylase: GAD2 (115460073), 115470195, GAD1 (115475112).
* 4-Aminobutanoate <=> Succinate semialdehyde. 4-Aminobutanoate + 2-Oxoglutarate <=> Succinate semialdehyde + L-Glutamate (R01648, EC 2.6.1.19). Catalysed by 4-aminobutyrate aminotransferase / (S)-3-amino-2-methylpropionate transaminase: ABAT (115476044).
* L-Glutamate <=> L-Glutamyl-tRNA(Glu). tRNA(Glu) + L-Glutamate + ATP <=> L-Glutamyl-tRNA(Glu) + Diphosphate + AMP (R05578, EC 6.1.1.17). Catalysed by glutamyl-tRNA synthetase: EARS2 (115476018); bifunctional glutamyl/prolyl-tRNA synthetase: EPRS1 (115465502).
* 5-Aminolevulinate <=> Porphobilinogen. 2 5-Aminolevulinate <=> Porphobilinogen + 2 H2O (R00036, EC 4.2.1.24). Catalysed by porphobilinogen synthase: ALAD (115472134).
* Porphobilinogen <=> Hydroxymethylbilane. 4 Porphobilinogen + H2O <=> Hydroxymethylbilane + 4 Ammonia (R00084, EC 2.5.1.61). Catalysed by hydroxymethylbilane synthase: HMBS (115481809).
* Hydroxymethylbilane <=> Uroporphyrinogen III. Hydroxymethylbilane <=> Uroporphyrinogen III + H2O (R03165, EC 4.2.1.75). Catalysed by uroporphyrinogen-III synthase: UROS (115470061).
* Isocitrate <=> 2-Oxoglutarate. Isocitrate + NAD+ <=> 2-Oxoglutarate + CO2 + NADH + H+ (R00709, EC 1.1.1.41). Catalysed by isocitrate dehydrogenase (NAD+): IDH3A (115458263), IDH3B (115461235), IDH3G (115463508).
* 3-Phospho-D-glycerate <=> 3-Phosphonooxypyruvate. 3-Phospho-D-glycerate + NAD+ <=> 3-Phosphonooxypyruvate + NADH + H+ (R01513, EC 1.1.1.95). Catalysed by D-3-phosphoglycerate dehydrogenase / 2-oxoglutarate reductase: 115474244, 115474404.
* D-Ribose 5-phosphate <=> 5-Phospho-alpha-D-ribose 1-diphosphate. ATP + D-Ribose 5-phosphate <=> AMP + 5-Phospho-alpha-D-ribose 1-diphosphate (R01049, EC 2.7.6.1). Catalysed by ribose-phosphate pyrophosphokinase: PRPS2 (115469190), PRPS1 (115474003).
* L-Pipecolate <=> (S)-2,3,4,5-Tetrahydropyridine-2-carboxylate. L-Pipecolate + Oxygen <=> (S)-2,3,4,5-Tetrahydropyridine-2-carboxylate + Hydrogen peroxide (R02204, EC 1.5.3.7). Catalysed by sarcosine oxidase / L-pipecolate oxidase: PIPOX (115456622).
* L-2-Aminoadipate 6-semialdehyde <=> L-2-Aminoadipate. L-2-Aminoadipate 6-semialdehyde + NAD+ + H2O <=> L-2-Aminoadipate + NADH + H+ (R03102, EC 1.2.1.31). Catalysed by aldehyde dehydrogenase family 7 member A1: ALDH7A1.
* L-2-Aminoadipate 6-semialdehyde <=> L-2-Aminoadipate. L-2-Aminoadipate 6-semialdehyde + NADP+ + H2O <=> L-2-Aminoadipate + NADPH + H+ (R03103, EC 1.2.1.31). Catalysed by aldehyde dehydrogenase family 7 member A1: ALDH7A1.
* L-Serine <=> 5,10-Methylenetetrahydromethanopterin. L-Serine + 5,6,7,8-Tetrahydromethanopterin <=> 5,10-Methylenetetrahydromethanopterin + Glycine + H2O (R09099, EC 2.1.2.1). Catalysed by glycine hydroxymethyltransferase: SHMT2, SHMT1.
* 2-Phospho-D-glycerate <=> 3-Phospho-D-glycerate (R01518, EC 5.4.2.11). Catalysed by 2,3-bisphosphoglycerate-dependent phosphoglycerate mutase: PGAM2 (115469262), PGAM1 (115470027); bisphosphoglycerate/phosphoglycerate mutase: BPGM (115477952).
* alpha-D-Glucose 6-phosphate <=> beta-D-Fructose 6-phosphate (R02740, EC 5.3.1.9). Catalysed by glucose-6-phosphate isomerase: GPI.
* Homogentisate <=> 4-Maleylacetoacetate. Homogentisate + Oxygen <=> 4-Maleylacetoacetate (R02519, EC 1.13.11.5). Catalysed by homogentisate 1,2-dioxygenase: HGD (115470649).
* 4-Maleylacetoacetate <=> 4-Fumarylacetoacetate (R03181, EC 5.2.1.2). Catalysed by maleylacetoacetate isomerase: GSTZ1 (115477133).
* 3-Fumarylpyruvate <=> Fumarate + Pyruvate. 3-Fumarylpyruvate + H2O <=> Fumarate + Pyruvate (R01085, EC 3.7.1.5). Catalysed by acylpyruvate hydrolase: FAHD1 (115476138).
* Gentisate aldehyde <=> 2,5-Dihydroxybenzoate. 2,5-Dihydroxybenzoate + Hydrogen peroxide <=> Gentisate aldehyde + Oxygen + H2O (R02657, EC 1.2.3.1). Catalysed by aldehyde oxidase: 115474517, 115474518, 115474520.
* S-(Hydroxymethyl)glutathione <=> S-Formylglutathione. S-(Hydroxymethyl)glutathione + NAD+ <=> S-Formylglutathione + NADH + H+ (R06983, EC 1.1.1.284). Catalysed by S-(hydroxymethyl)glutathione dehydrogenase / alcohol dehydrogenase: 115459494, 115462522.
* S-Formylglutathione <=> Formate. S-Formylglutathione + H2O <=> Formate + Glutathione (R00527, EC 3.1.2.12). Catalysed by S-formylglutathione hydrolase: ESD (115468641).
* 5-Methyltetrahydrofolate <=> 5,10-Methylenetetrahydrofolate. 5-Methyltetrahydrofolate + NADP+ <=> 5,10-Methylenetetrahydrofolate + NADPH + H+ (R01224, EC 1.5.1.53). Catalysed by methylenetetrahydrofolate reductase (NADPH): MTHFR (115456800).
* D-Gluconic acid <=> 6-Phospho-D-gluconate. ATP + D-Gluconic acid <=> ADP + 6-Phospho-D-gluconate (R01737, EC 2.7.1.12). Catalysed by gluconokinase: IDNK (115462343).
* Xanthine <=> Urate. Xanthine + NAD+ + H2O <=> Urate + NADH + H+ (R02103, EC 1.17.1.4). Catalysed by xanthine dehydrogenase/oxidase: XDH (115465560).
* Urate <=> 5-Hydroxyisourate. Urate + Oxygen + H2O <=> 5-Hydroxyisourate + Hydrogen peroxide (R02106, EC 1.7.3.3). Catalysed by urate oxidase: 115471882.
* 5-Hydroxyisourate <=> 5-Hydroxy-2-oxo-4-ureido-2,5-dihydro-1H-imidazole-5-carboxylate. 5-Hydroxyisourate + H2O <=> 5-Hydroxy-2-oxo-4-ureido-2,5-dihydro-1H-imidazole-5-carboxylate (R06601, EC 3.5.2.17). Catalysed by 5-hydroxyisourate hydrolase: 115470978.
* (S)-Allantoin <=> Allantoate. (S)-Allantoin + H2O <=> Allantoate (R02425, EC 3.5.2.5). Catalysed by allantoinase: 115478696.
* Allantoate <=> (S)-Ureidoglycolate + Urea. Allantoate + H2O <=> (S)-Ureidoglycolate + Urea (R02422, EC 3.5.3.4). Catalysed by allantoicase: ALLC (115467169).
* Ammonia <=> L-Glutamine. ATP + L-Glutamate + Ammonia <=> ADP + Orthophosphate + L-Glutamine (R00253, EC 6.3.1.2). Catalysed by glutamine synthetase: 115472713, 115473324, 115473325.
* 1,3,7-Trimethyluric acid <=> 3,6,8-Trimethylallantoin. 1,3,7-Trimethyluric acid + Oxygen + 2 H2O <=> 3,6,8-Trimethylallantoin + CO2 + Hydrogen peroxide (R07981, EC 1.7.3.3). Catalysed by urate oxidase: 115471882.
* 3'-Phosphoadenylyl sulfate <=> Adenylyl sulfate. 3'-Phosphoadenylyl sulfate + H2O <=> Adenylyl sulfate + Orthophosphate (R00508, EC 3.1.3.7). Catalysed by 3'(2'), 5'-bisphosphate nucleotidase: BPNT1 (115465501); Golgi-resident PAP phosphatase: BPNT2 (115477635).
* Sulfite <=> Sulfate. Sulfite + Oxygen + H2O <=> Sulfate + Hydrogen peroxide (R00533, EC 1.8.3.1). Catalysed by sulfite oxidase: SUOX (115465903).
* Hydrogen sulfide <=> S-Sulfanylglutathione. Hydrogen sulfide + Glutathione + Quinone <=> S-Sulfanylglutathione + Hydroquinone (R11929, EC 1.8.5.8). Catalysed by eukaryotic sulfide quinone oxidoreductase: 115459317, SQOR (115459801).
* S-Sulfanylglutathione <=> Sulfite. S-Sulfanylglutathione + Oxygen + H2O <=> Glutathione + Sulfite (R08678, EC 1.13.11.18). Catalysed by sulfur dioxygenase: 115457647, ETHE1 (115476093).
* Methanethiol <=> Hydrogen sulfide. Methanethiol + Oxygen + H2O <=> Hydrogen sulfide + Formaldehyde + Hydrogen peroxide (R01851, EC 1.8.3.4). Catalysed by methanethiol oxidase: SELENBP1 (115457894).
* Thiosulfate <=> Sulfite. Thiosulfate + Cyanide ion <=> Sulfite + Thiocyanate (R01931, EC 2.8.1.1). Catalysed by thiosulfate/3-mercaptopyruvate sulfurtransferase: TST (115474603), 115474616.
* Carbamoyl phosphate <=> Ammonia + CO2. 2 ATP + Ammonia + CO2 + H2O <=> 2 ADP + Orthophosphate + Carbamoyl phosphate (R00149, EC 6.3.4.16). Catalysed by carbamoyl-phosphate synthase (ammonia): CPS1 (115473875).
* D-Glucose 1-phosphate <=> UDP-glucose. UTP + D-Glucose 1-phosphate <=> Diphosphate + UDP-glucose (R00289, EC 2.7.7.9). Catalysed by UTP--glucose-1-phosphate uridylyltransferase: UGP2 (115465584), 115480842.
* UDP-glucose <=> UDP-glucuronate. UDP-glucose + H2O + 2 NAD+ <=> UDP-glucuronate + 2 NADH + 2 H+ (R00286, EC 1.1.1.22). Catalysed by UDPglucose 6-dehydrogenase: UGDH (115461484), 115476646.
* O-Phospho-L-serine <=> L-Serine. O-Phospho-L-serine + H2O <=> L-Serine + Orthophosphate (R00582, EC 3.1.3.3). Catalysed by phosphoserine phosphatase: PSPH (115456572).
* Ethanol <=> Acetaldehyde. Ethanol + NADP+ <=> Acetaldehyde + NADPH + H+ (R00746, EC 1.1.1.2). Catalysed by alcohol dehydrogenase (NADP+): 115462811, 115462812, 115471613, 115471898.
* Ethanol <=> Acetaldehyde. Ethanol + NAD+ <=> Acetaldehyde + NADH + H+ (R00754, EC 1.1.1.1). Catalysed by S-(hydroxymethyl)glutathione dehydrogenase / alcohol dehydrogenase: 115459494, 115462522.
* D-Fructose <=> D-Fructose 1-phosphate. ATP + D-Fructose <=> ADP + D-Fructose 1-phosphate (R00866, EC 2.7.1.3). Catalysed by ketohexokinase: KHK (115466993).
* D-Fructose 1-phosphate <=> Glycerone phosphate. D-Fructose 1-phosphate <=> Glycerone phosphate + D-Glyceraldehyde (R02568, EC 4.1.2.13). Catalysed by fructose-bisphosphate aldolase, class I: ALDOA, ALDOB, ALDOC.
* alpha-D-Glucose <=> beta-D-Glucose (R01602, EC 5.1.3.3). Catalysed by aldose 1-epimerase: GALM (115465652).
* D-Glucono-1,5-lactone <=> D-Gluconic acid. D-Glucono-1,5-lactone + H2O <=> D-Gluconic acid (R01519, EC 3.1.1.17). Catalysed by gluconolactonase: RGN (115468712).
* beta-D-Glucose <=> beta-D-Glucose 6-phosphate. ATP + beta-D-Glucose <=> ADP + beta-D-Glucose 6-phosphate (R01600, EC 2.7.1.1, 2.7.1.2). Catalysed by hexokinase: 115469296, 115470187, 115471270, 115471271, HK3 (115476013); glucokinase: GCK (115469274).
* beta-D-Glucose <=> beta-D-Glucose 6-phosphate. beta-D-Glucose + ADP <=> beta-D-Glucose 6-phosphate + AMP (R09086, EC 2.7.1.147). Catalysed by ADP-dependent glucokinase: ADPGK (115460607), 115465792.
* alpha-D-Glucose <=> alpha-D-Glucose 6-phosphate. ATP + alpha-D-Glucose <=> ADP + alpha-D-Glucose 6-phosphate (R01786, EC 2.7.1.1, 2.7.1.2). Catalysed by hexokinase: 115469296, 115470187, 115471270, 115471271, HK3; glucokinase: GCK.
* alpha-D-Glucose <=> alpha-D-Glucose 6-phosphate. alpha-D-Glucose + ADP <=> alpha-D-Glucose 6-phosphate + AMP (R09085, EC 2.7.1.147). Catalysed by ADP-dependent glucokinase: ADPGK, 115465792.
* D-Glucose 1-phosphate <=> alpha-D-Glucose 6-phosphate (R00959, EC 5.4.2.2). Catalysed by phosphoglucomutase: PGM1 (115472669); phosphoglucomutase / phosphopentomutase: 115461465, 115461467.
* Butanoyl-CoA <=> Crotonoyl-CoA. Butanoyl-CoA + FAD <=> FADH2 + Crotonoyl-CoA (R01175, EC 1.3.8.1). Catalysed by butyryl-CoA dehydrogenase: ACADS (115480011).
* Benzoyl phosphate <=> Benzoate. Benzoyl phosphate + H2O <=> Benzoate + Orthophosphate (R01421, EC 3.6.1.7). Catalysed by acylphosphatase: ACYP2 (115465406), ACYP1 (115477569).
* D-Glucuronate <=> D-Glucuronate 1-phosphate. ATP + D-Glucuronate <=> ADP + D-Glucuronate 1-phosphate (R01476, EC 2.7.1.43). Catalysed by glucuronokinase: 115482084.
* Pyridoxal <=> 4-Pyridoxate. Pyridoxal + Oxygen + H2O <=> 4-Pyridoxate + Hydrogen peroxide (R01709, EC 1.2.3.1). Catalysed by aldehyde oxidase: 115474517, 115474518, 115474520.
* Pyridoxamine <=> Pyridoxal. Pyridoxamine + H2O + Oxygen <=> Pyridoxal + Ammonia + Hydrogen peroxide (R01710, EC 1.4.3.5). Catalysed by pyridoxamine 5'-phosphate oxidase: PNPO (115482140).
* Pyridoxine <=> Pyridoxal. Pyridoxine + Oxygen <=> Pyridoxal + Hydrogen peroxide (R01711, EC 1.4.3.5). Catalysed by pyridoxamine 5'-phosphate oxidase: PNPO.
* L-Threonine <=> Glycine. L-Threonine <=> Glycine + Acetaldehyde (R00751, EC 4.1.2.48). Catalysed by threonine aldolase: 115472586, 115473574.
* (S)-Lactate <=> Pyruvate. (S)-Lactate + NAD+ <=> Pyruvate + NADH + H+ (R00703, EC 1.1.1.27). Catalysed by L-lactate dehydrogenase: 115467947, 115468929, 115477349.
* epsilon-Caprolactone <=> 6-Hydroxyhexanoic acid. epsilon-Caprolactone + H2O <=> 6-Hydroxyhexanoic acid (R03751, EC 3.1.1.17). Catalysed by gluconolactonase: RGN.
* 6-Hydroxyhexanoic acid <=> Adipate semialdehyde. 6-Hydroxyhexanoic acid + NADP+ <=> Adipate semialdehyde + NADPH + H+ (R05231, EC 1.1.1.2). Catalysed by alcohol dehydrogenase (NADP+): 115462811, 115462812, 115471613, 115471898.
* 3-Hydroxy-3-(4-methylpent-3-en-1-yl)glutaryl-CoA <=> 7-Methyl-3-oxo-6-octenoyl-CoA. 3-Hydroxy-3-(4-methylpent-3-en-1-yl)glutaryl-CoA <=> 7-Methyl-3-oxo-6-octenoyl-CoA + Acetate (R08090, EC 4.1.3.4). Catalysed by hydroxymethylglutaryl-CoA lyase: HMGCLL1 (115467207), HMGCL (115479762).
* 3-Hydroxy-5-methylhex-4-enoyl-CoA <=> 5-Methyl-3-oxo-4-hexenoyl-CoA. 3-Hydroxy-5-methylhex-4-enoyl-CoA + NAD+ <=> 5-Methyl-3-oxo-4-hexenoyl-CoA + NADH + H+ (R08094, EC 1.1.1.35). Catalysed by 3-hydroxyacyl-CoA dehydrogenase: HADH.
* O-Phospho-L-serine <=> 3-Phosphonooxypyruvate. O-Phospho-L-serine + 2-Oxoglutarate <=> 3-Phosphonooxypyruvate + L-Glutamate (R04173, EC 2.6.1.52). Catalysed by phosphoserine aminotransferase: PSAT1 (115478821).
* Protoanemonin <=> cis-Acetylacrylate. Protoanemonin + H2O <=> cis-Acetylacrylate (R05510, EC 3.1.1.45). Catalysed by carboxymethylenebutenolidase: 115471522, 115471583.
* cis-4-Carboxymethylenebut-2-en-4-olide <=> 2-Maleylacetate. cis-4-Carboxymethylenebut-2-en-4-olide + H2O <=> 2-Maleylacetate (R03893, EC 3.1.1.45). Catalysed by carboxymethylenebutenolidase: 115471522, 115471583.
* Chloroacetaldehyde <=> Chloroacetic acid. Chloroacetaldehyde + NAD+ + H2O <=> Chloroacetic acid + NADH + H+ (R05286, EC 1.2.1.3). Catalysed by aldehyde dehydrogenase (NAD+): ALDH16A1, 115479552, 115479553, 115479717, ALDH3A2.
* trans-3-Chloro-2-propene-1-ol <=> trans-3-Chloroallyl aldehyde. trans-3-Chloro-2-propene-1-ol + NAD+ <=> trans-3-Chloroallyl aldehyde + NADH + H+ (R05233, EC 1.1.1.1). Catalysed by S-(hydroxymethyl)glutathione dehydrogenase / alcohol dehydrogenase: 115459494, 115462522.
* trans-3-Chloroallyl aldehyde <=> trans-3-Chloroacrylic acid. trans-3-Chloroallyl aldehyde + H2O <=> trans-3-Chloroacrylic acid + 2 H+ (R05237, EC 1.2.1.3). Catalysed by aldehyde dehydrogenase (NAD+): ALDH16A1, 115479552, 115479553, 115479717, ALDH3A2.
* cis-3-Chloro-2-propene-1-ol <=> cis-3-Chloroallyl aldehyde. cis-3-Chloro-2-propene-1-ol + NAD+ <=> cis-3-Chloroallyl aldehyde + NADH + H+ (R05234, EC 1.1.1.1). Catalysed by S-(hydroxymethyl)glutathione dehydrogenase / alcohol dehydrogenase: 115459494, 115462522.
* cis-3-Chloroallyl aldehyde <=> cis-3-Chloroacrylic acid. cis-3-Chloroallyl aldehyde + H2O <=> cis-3-Chloroacrylic acid + 2 H+ (R05238, EC 1.2.1.3). Catalysed by aldehyde dehydrogenase (NAD+): ALDH16A1, 115479552, 115479553, 115479717, ALDH3A2.
* Phenylacetaldehyde <=> Phenylacetic acid. Phenylacetaldehyde + NAD+ + H2O <=> Phenylacetic acid + NADH + H+ (R02536, EC 1.2.1.5). Catalysed by aldehyde dehydrogenase (NAD(P)+): 115480105, ALDH3B1.
* Phenylacetaldehyde <=> Phenylacetic acid. Phenylacetaldehyde + NADP+ + H2O <=> Phenylacetic acid + NADPH + H+ (R02537, EC 1.2.1.5). Catalysed by aldehyde dehydrogenase (NAD(P)+): 115480105, ALDH3B1.
* cis-2-Chloro-4-carboxymethylenebut-2-en-1,4-olide <=> 2-Chloromaleylacetate. cis-2-Chloro-4-carboxymethylenebut-2-en-1,4-olide + H2O <=> 2-Chloromaleylacetate (R05511, EC 3.1.1.45). Catalysed by carboxymethylenebutenolidase: 115471522, 115471583.
* trans-4-Carboxymethylenebut-2-en-4-olide <=> 2-Maleylacetate. trans-4-Carboxymethylenebut-2-en-4-olide + H2O <=> 2-Maleylacetate (R06838, EC 3.1.1.45). Catalysed by carboxymethylenebutenolidase: 115471522, 115471583.
* 2,5-Dichloro-carboxymethylenebut-2-en-4-olide <=> 2,5-Dichloro-4-oxohex-2-enedioate. 2,5-Dichloro-carboxymethylenebut-2-en-4-olide + H2O <=> 2,5-Dichloro-4-oxohex-2-enedioate (R06835, EC 3.1.1.45). Catalysed by carboxymethylenebutenolidase: 115471522, 115471583.
* 1-Hydroxymethylnaphthalene <=> 1-Naphthaldehyde. 1-Hydroxymethylnaphthalene + NAD+ <=> 1-Naphthaldehyde + NADH + H+ (R06917, EC 1.1.1.1). Catalysed by S-(hydroxymethyl)glutathione dehydrogenase / alcohol dehydrogenase: 115459494, 115462522.
* (2-Naphthyl)methanol <=> 2-Naphthaldehyde. (2-Naphthyl)methanol + NAD+ <=> 2-Naphthaldehyde + NADH + H+ (R06927, EC 1.1.1.1). Catalysed by S-(hydroxymethyl)glutathione dehydrogenase / alcohol dehydrogenase: 115459494, 115462522.
* 2,4-Diamino-6-nitrotoluene <=> 4-Acetamido-2-amino-6-nitrotoluene. 2,4-Diamino-6-nitrotoluene + Acetyl-CoA <=> 4-Acetamido-2-amino-6-nitrotoluene + CoA (R08036, EC 2.3.1.5). Catalysed by arylamine N-acetyltransferase: 115458623, 115469905, 115470904.
* Citronellyl-CoA <=> Geranoyl-CoA. Citronellyl-CoA + Acceptor <=> Geranoyl-CoA + Reduced acceptor (R08089, EC 1.3.99.-). Catalysed by citronellyl-CoA dehydrogenase: 115468677.
* 5-Fluoromuconolactone <=> 2-Maleylacetate. 5-Fluoromuconolactone + H2O <=> 2-Maleylacetate + Hydrofluoric acid (R08120, EC 3.1.1.45). Catalysed by carboxymethylenebutenolidase: 115471522, 115471583.
* 4-Fluoromuconolactone <=> 2-Maleylacetate. 4-Fluoromuconolactone + H2O <=> 2-Maleylacetate + Hydrofluoric acid (R08121, EC 3.1.1.45). Catalysed by carboxymethylenebutenolidase: 115471522, 115471583.
* L-Fucose <=> L-Fucono-1,5-lactone. L-Fucose + NAD+ <=> L-Fucono-1,5-lactone + NADH + H+ (R08926, EC 1.1.1.122). Catalysed by D-threo-aldose 1-dehydrogenase: HSD17B14 (115466538).
* L-Fuconate <=> 2-Dehydro-3-deoxy-L-fuconate. L-Fuconate <=> 2-Dehydro-3-deoxy-L-fuconate + H2O (R03688, EC 4.2.1.68). Catalysed by L-fuconate dehydratase: ENOSF1 (115476544).
* 2,3,5-Trichlorodienelactone <=> 2,3,5-Trichloromaleylacetate. 2,3,5-Trichlorodienelactone + H2O <=> 2,3,5-Trichloromaleylacetate (R09136, EC 3.1.1.45). Catalysed by carboxymethylenebutenolidase: 115471522, 115471583.
* 3-Chloro-2-methyldienelactone <=> 3-Chloro-2-methylmaleylacetate. 3-Chloro-2-methyldienelactone + H2O <=> 3-Chloro-2-methylmaleylacetate (R09220, EC 3.1.1.45). Catalysed by carboxymethylenebutenolidase: 115471522, 115471583.
* 2-Chloro-5-methyl-cis-dienelactone <=> 2-Chloro-5-methylmaleylacetate. 2-Chloro-5-methyl-cis-dienelactone + H2O <=> 2-Chloro-5-methylmaleylacetate (R09222, EC 3.1.1.45). Catalysed by carboxymethylenebutenolidase: 115471522, 115471583.

Other genes on the map
* AMACR (115462923): alpha-methylacyl-CoA racemase [K01796; EC 5.1.99.4]
* FUOM (115470214): fucose mutarotase isoform X1 [K02431; EC 5.1.3.29]
* PDHX (115468792): dihydrolipoamide dehydrogenase-binding protein of pyruvate dehydrogenase complex [K13997]

Modules complete in this genome
* Pentose phosphate pathway, non-oxidative phase, fructose-6P => ribose-5P (M00007)
